One subsystem of Leptolyngbya_sp.O-77 (paromita98/RECONSTRUCTION-OF-GENOME-SCALE-METABOLIC-MODEL), a genome-scale metabolic model of an organism or community that the file does not name: 21 reactions and 2 genes.

- CDPcholine + 1,2-Diacyl-sn-glycerol => H+ + CMP + Lecithin in the cytosol. CDP-choline:1,2-diacyl-sn-glycerol cholinephosphotransferase (EC 2.7.8.2, 2.7.8.16), encoded by NZ_AP017367_1_2011380_2010484.
- Acyl-CoA + 2-Acyl-sn-glycerol 3-phosphate => H+ + CoA + 1,2-diacyl-sn-glycerol 3-phosphate in the cytosol. Acyl-CoA:2-acyl-sn-glycerol-3-phosphate O-acyltransferase (EC 2.3.1.51), encoded by NZ_AP017367_1_2674524_2673886.
- CDPcholine + 1-Alkyl-2-acetyl-sn-glycerol <=> H+ + CMP + 2-Acetyl-1-alkyl-sn-glycero-3-phosphocholine in the cytosol. CDP-choline:1-alkyl-2-acetylglycerol cholinephosphotransferase (EC 2.7.8.2, 2.7.8.16), encoded by NZ_AP017367_1_2011380_2010484.
- 1,2-Diacyl-sn-glycerol + CMP-2-trimethylaminoethylphosphonate <=> H+ + CMP + Diacylglyceryl-2-trimethylaminoethylphosphonate in the cytosol. CMP-N-trimethyl-2-aminoethylphosphonate:1,2-diacylglycerol cholinephosphotransferase (EC 2.7.8.2, 2.7.8.16), encoded by NZ_AP017367_1_2011380_2010484.
- CDPcholine + 1-Alkyl-2-acylglycerol <=> H+ + CMP + 1-Radyl-2-acyl-sn-glycero-3-phosphocholine in the cytosol. rxn07266 (EC 2.7.8.2, 2.7.8.16), encoded by NZ_AP017367_1_2011380_2010484.
- H+ + Dodecanoyl-ACP + 1-dodecanoyl-sn-glycerol 3-phosphate => ACP + 1,2-didodecanoyl-sn-glycerol 3-phosphate in the cytosol. 1-tetradecanoyl-sn-glycerol 3-phosphate O-acyltransferase (n-C12:0) (EC 2.3.1.51), encoded by NZ_AP017367_1_2674524_2673886.
- H+ + Myristoyl-ACP + 1-tetradecanoyl-sn-glycerol 3-phosphate <=> ACP + 1,2-ditetradecanoyl-sn-glycerol 3-phosphate in the cytosol. 1-tetradecanoyl-sn-glycerol 3-phosphate O-acyltransferase (n-C14:0) (EC 2.3.1.51), encoded by NZ_AP017367_1_2674524_2673886.
- Tetradecenoyl-ACP + 1-tetradec-7-enoyl-sn-glycerol 3-phosphate => ACP + 1,2-ditetradec-7-enoyl-sn-glycerol 3-phosphate in the cytosol. 1-tetradec-7-enoyl-sn-glycerol 3-phosphate O-acyltransferase (n-C14:1) (EC 2.3.1.51), encoded by NZ_AP017367_1_2674524_2673886.
- Palmitoyl-ACP + 1-hexadecanoyl-sn-glycerol 3-phosphate => ACP + 1,2-dihexadecanoyl-sn-glycerol 3-phosphate in the cytosol. 1-hexadecanoyl-sn-glycerol 3-phosphate O-acyltransferase (n-C16:0) (EC 2.3.1.51), encoded by NZ_AP017367_1_2674524_2673886.
- Hexadecenoyl-ACP + 1-hexadec-9-enoyl-sn-glycerol 3-phosphate => ACP + 1,2-dihexadec-9-enoyl-sn-glycerol 3-phosphate in the cytosol. 1-hexadec-7-enoyl-sn-glycerol 3-phosphate O-acyltransferase (n-C16:1) (EC 2.3.1.51), encoded by NZ_AP017367_1_2674524_2673886.
- H+ + Octadecanoyl-ACP + 1-octadecanoyl-sn-glycerol 3-phosphate => ACP + 1,2-dioctadecanoyl-sn-glycerol 3-phosphate in the cytosol. 1-octadecanoyl-sn-glycerol 3-phosphate O-acyltransferase (n-C18:0) (EC 2.3.1.51), encoded by NZ_AP017367_1_2674524_2673886.
- Octadecenoyl-ACP + 1-octadec-11-enoyl-sn-glycerol 3-phosphate => ACP + 1,2-dioctadec-11-enoyl-sn-glycerol 3-phosphate in the cytosol. 1-octadec-7-enoyl-sn-glycerol 3-phosphate O-acyltransferase (n-C18:1) (EC 2.3.1.51), encoded by NZ_AP017367_1_2674524_2673886.
- Palmitoyl-CoA + 1-hexadecanoyl-sn-glycerol 3-phosphate => CoA + 1,2-dihexadecanoyl-sn-glycerol 3-phosphate in the cytosol. palmitoyl-1-acylglycerol-3-phosphate O-acyltransferase (EC 2.3.1.51), encoded by NZ_AP017367_1_2674524_2673886.
- H+ + Myristoyl-CoA + 1-tetradecanoyl-sn-glycerol 3-phosphate => CoA + 1,2-ditetradecanoyl-sn-glycerol 3-phosphate in the cytosol. myristoyl-1-acylglycerol-3-phosphate O-acyltransferase (EC 2.3.1.51), encoded by NZ_AP017367_1_2674524_2673886.
- H+ + strcoa + 1-octadecanoyl-sn-glycerol 3-phosphate => CoA + 1,2-dioctadecanoyl-sn-glycerol 3-phosphate in the cytosol. stearoyl-1-acylglycerol-3-phosphate O-acyltransferase (EC 2.3.1.51), encoded by NZ_AP017367_1_2674524_2673886.
- fa11coa + 1-isoheptadecanoyl-sn-glycerol 3-phosphate => H+ + CoA + 1,2-diisoheptadecanoyl-sn-glycerol 3-phosphate in the cytosol. isoheptadecanoyl-1-acylglycerol-3-phosphate O-acyltransferase (EC 2.3.1.51), encoded by NZ_AP017367_1_2674524_2673886.
- fa12coa + 1-anteisoheptadecanoyl-sn-glycerol 3-phosphate => H+ + CoA + 1,2-dianteisoheptadecanoyl-sn-glycerol 3-phosphate in the cytosol. anteisoheptadecanoyl-1-acylglycerol-3-phosphate O-acyltransferase (EC 2.3.1.51), encoded by NZ_AP017367_1_2674524_2673886.
- fa1coa + 1-isotetradecanoyl-sn-glycerol 3-phosphate => H+ + CoA + 1,2-diisotetradecanoyl-sn-glycerol 3-phosphate in the cytosol. isotetradecanoyl-1-acylglycerol-3-phosphate O-acyltransferase (EC 2.3.1.51), encoded by NZ_AP017367_1_2674524_2673886.
- fa3coa + 1-isopentadecanoyl-sn-glycerol 3-phosphate => H+ + CoA + 1,2-diisopentadecanoyl-sn-glycerol 3-phosphate in the cytosol. isopentadecanoyl-1-acylglycerol-3-phosphate O-acyltransferase (EC 2.3.1.51), encoded by NZ_AP017367_1_2674524_2673886.
- fa4coa + 1-anteisopentadecanoyl-sn-glycerol 3-phosphate => H+ + CoA + 1,2-dianteisopentadecanoyl-sn-glycerol 3-phosphate in the cytosol. anteisopentadecanoyl-1-acylglycerol-3-phosphate O-acyltransferase (EC 2.3.1.51), encoded by NZ_AP017367_1_2674524_2673886.
- fa6coa + 1-isohexadecanoyl-sn-glycerol 3-phosphate => H+ + CoA + 1,2-diisohexadecanoyl-sn-glycerol 3-phosphate in the cytosol. isohexadecanoyl-1-acylglycerol-3-phosphate O-acyltransferase (EC 2.3.1.51), encoded by NZ_AP017367_1_2674524_2673886.

Genes: NZ_AP017367_1_2011380_2010484, NZ_AP017367_1_2674524_2673886

Subsystem: plasmalogen biosynthesis I (aerobic)